TBhypo3463 (celawson87/reverseEcology): Ubiquinone and other terpenoid-quinone biosynthesis
Organism: an organism or community that the file does not name
6 reactions and 6 genes.
The model file names no subsystems; reactions are grouped by the subsystem or pathway that their identifiers have in BiGG, VMH, KEGG or MetaCyc, so a group may be only a fragment of its pathway.

1. Chorismate hydroxymutase (rxn01258_c), EC 5.4.4.2, 5.4.99.6
   Chorismate <=> Isochorismate  (cytosol)
   Genes: TBhypo3463_CDS_1785 or TBhypo3463_CDS_1785

2. 2-succinyl-5-enolpyruvyl-6-hydroxy-3-cyclohexene-1-carboxylate (rxn11702_c), EC 2.2.1.9
   2-Oxoglutarate + H+ + Isochorismate => CO2 + 2-Succinyl-5-enolpyruvyl-6-hydroxy-3-cyclohexene-1-carboxylate  (cytosol)
   Genes: TBhypo3463_CDS_1784

3. L-Tyrosine:2-oxoglutarate aminotransferase (rxn00527_c), EC 2.6.1.1, 2.6.1.5, 2.6.1.57
   2-Oxoglutarate + L-Tyrosine <=> L-Glutamate + p-hydroxyphenylpyruvate  (cytosol)
   Genes: TBhypo3463_CDS_2029 and unknown gene

4. O-succinylbenzoate-CoA synthase (rxn02832_c), EC 4.2.1.113
   SHCHC => H2O + Succinylbenzoate  (cytosol)
   Genes: TBhypo3463_CDS_1783

5. O-Succinylbenzoate:CoA ligase (AMP-forming) (rxn02831_c), EC 6.2.1.26
   ATP + CoA + H+ + Succinylbenzoate => PPi + AMP + Succinylbenzoyl-CoA  (cytosol)
   Genes: TBhypo3463_CDS_1781

6. rxn05024 (rxn05024_c), EC 4.1.3.36
   H+ + Succinylbenzoyl-CoA => H2O + 1,4-Dihydroxy-2-naphthoyl-CoA  (cytosol)
   Genes: TBhypo3463_CDS_1782

Genes: TBhypo3463_CDS_1785, TBhypo3463_CDS_2029, TBhypo3463_CDS_1784, TBhypo3463_CDS_1782, TBhypo3463_CDS_1781, TBhypo3463_CDS_1783